Fructose and mannose metabolism - Halomonas sp. A020
KEGG pathway haaz00051
Organism: Halomonas sp. A020 (Prokaryotes > Bacteria > other Gammaproteobacteria > Halomonas)
Derived from the reference map by orthology, which does not show that the pathway is active here.
Class: Metabolism > Carbohydrate metabolism

GDP-Man biosynthesis, Fru-6P => GDP-Man (module M01000, complete in this genome)
(1) D-Fructose 6-phosphate <=> D-Mannose 6-phosphate. D-Mannose 6-phosphate <=> D-Fructose 6-phosphate (R00772, EC 5.3.1.8). Catalysed by mannose-1-phosphate guanylyltransferase / mannose-6-phosphate isomerase: HaloA020_35610.
(2) D-Mannose 6-phosphate <=> D-Mannose 1-phosphate (R01818, EC 5.4.2.8). Catalysed by phosphomannomutase: manB (HaloA020_35600); phosphomannomutase / phosphoglucomutase: algC (HaloA020_16080).
(3) D-Mannose 1-phosphate => GDP-mannose. GTP + D-Mannose 1-phosphate <=> Diphosphate + GDP-mannose (R00885, EC 2.7.7.13). Catalysed by mannose-1-phosphate guanylyltransferase: manC (HaloA020_21180); mannose-1-phosphate guanylyltransferase / mannose-6-phosphate isomerase: HaloA020_35610.

Further reactions
D-Fructose => D-Fructose 6-phosphate. ATP + D-Fructose <=> ADP + D-Fructose 6-phosphate (R00760, EC 2.7.1.4). Catalysed by fructokinase: scrK (HaloA020_25780).
D-Fructose 6-phosphate => D-Fructose 1,6-bisphosphate. ATP + D-Fructose 6-phosphate <=> ADP + D-Fructose 1,6-bisphosphate (R00756, EC 2.7.1.11). Catalysed by ATP-dependent phosphofructokinase / diphosphate-dependent phosphofructokinase: pfp (HaloA020_31440).
D-Fructose 6-phosphate <=> D-Fructose 1,6-bisphosphate. Diphosphate + D-Fructose 6-phosphate <=> Orthophosphate + D-Fructose 1,6-bisphosphate (R00764, EC 2.7.1.90). Catalysed by ATP-dependent phosphofructokinase / diphosphate-dependent phosphofructokinase: pfp.
D-Fructose 1,6-bisphosphate <=> D-Glyceraldehyde 3-phosphate. D-Fructose 1,6-bisphosphate <=> Glycerone phosphate + D-Glyceraldehyde 3-phosphate (R01068, EC 4.1.2.13). Catalysed by fructose-bisphosphate aldolase, class II: fba (HaloA020_12360).
D-Glyceraldehyde 3-phosphate <=> Glycerone phosphate (R01015, EC 5.3.1.1). Catalysed by triosephosphate isomerase (TIM): tpiA (HaloA020_15170).
D-Fructose 1-phosphate <=> Glycerone phosphate + D-Glyceraldehyde (R02568, EC 4.1.2.13). Catalysed by fructose-bisphosphate aldolase, class II: fba.
D-Fructose 1-phosphate => D-Fructose 1,6-bisphosphate. ATP + D-Fructose 1-phosphate <=> ADP + D-Fructose 1,6-bisphosphate (R13203, EC 2.7.1.56). Catalysed by 1-phosphofructokinase: fruK (HaloA020_25480).
D-Fructose => D-Fructose 1-phosphate. Protein N(pi)-phospho-L-histidine + D-Fructose <=> Protein histidine + D-Fructose 1-phosphate (R03232, EC 2.7.1.202). Catalysed by fructose PTS system EIIBC or EIIC component: HaloA020_25470.
2-(alpha-D-Mannosyl)-3-phosphoglycerate => 2-O-(alpha-D-Mannosyl)-D-glycerate. 2-(alpha-D-Mannosyl)-3-phosphoglycerate + H2O <=> 2-O-(alpha-D-Mannosyl)-D-glycerate + Orthophosphate (R05790, EC 3.1.3.70). Catalysed by mannosyl-3-phosphoglycerate phosphatase: HaloA020_36380.
Fructan => D-Fructose. Fructan(n+1) + H2O <=> D-Fructose + Fructan(n) (R00879, EC 3.2.1.80). Catalysed by fructan beta-fructosidase: HaloA020_25770.
Mannitol <=> D-Fructose. Mannitol + NAD+ <=> D-Fructose + NADH + H+ (R00868, EC 1.1.1.67). Catalysed by mannitol 2-dehydrogenase: HaloA020_21650.

Modules complete in this genome
GDP-Man biosynthesis, Fru-6P => GDP-Man (M01000)
